AGORA2 Escherichia coli 2729250: genome-scale metabolic model of Escherichia coli 2729250 (version 2.01)
AGORA2 reconstructs the metabolism of human-associated microbes: drafts from KBase/ModelSEED refined with the DEMETER pipeline (Heinken et al. 2023, PMID 36658342).

The model has 3629 reactions, 3152 metabolites and 1398 genes. Metabolites by compartment: cytosol 2026, extracellular space 563, periplasm 563.

Subsystems (reactions, genes):
- Transport, periplasmatic: 1157, 0
- Exchange/demand reaction: 584, 115
- Glycerophospholipid metabolism: 199, 73
- Drug metabolism: 185, 4
- Fatty acid synthesis: 132, 14
- Nucleotide interconversion: 85, 73
- Cell wall biosynthesis: 49, 41
- Arginine and proline metabolism: 44, 66
- Reactions with no subsystem: 39, 19
- Glycolysis/gluconeogenesis: 38, 69
- Xenobiotics metabolism: 36, 41
- Phenylalanine metabolism: 34, 38
- Pyruvate metabolism: 34, 67
- Valine, leucine, and isoleucine metabolism: 32, 37
- Pentose and glucuronate interconversions: 32, 47
- Pentose phosphate pathway: 32, 42
- Fructose and mannose metabolism: 32, 50
- Lipopolysaccharide biosynthesis: 31, 30
- Methionine and cysteine metabolism: 30, 39
- Folate metabolism: 29, 34
- Ubiquinone and other terpenoid-quinone biosynthesis: 28, 17
- Starch and sucrose metabolism: 27, 34
- Citric acid cycle: 26, 38
- Flavonoid, isoflavonoid, and polyphenol metabolism: 23, 21
- Pyrimidine synthesis: 23, 21
- Glycine, serine, alanine, and threonine metabolism: 22, 38
- Glyoxylate and dicarboxylate metabolism: 21, 43
- Lysine metabolism: 21, 24
- Vitamin B12 metabolism: 21, 14
- Fatty acid oxidation: 20, 18
- Terpenoid backbone biosynthesis: 20, 16
- Tyrosine metabolism: 19, 33
- Biotin metabolism: 19, 12
- NAD metabolism: 19, 25
- Propanoate metabolism: 18, 32
- Tryptophan metabolism: 18, 26
- Peptide metabolism: 18, 8
- Purine catabolism: 17, 23
- Miscellaneous: 17, 33
- Aminosugar metabolism: 17, 30
- Galactose metabolism: 17, 23
- Pyrimidine catabolism: 16, 19
- Vitamin B2 metabolism: 16, 20
- Histidine metabolism: 16, 18
- Vitamin B6 metabolism: 15, 19
- Thiamine metabolism: 15, 22
- CoA synthesis: 13, 11
- Glutamate metabolism: 13, 29
- Sulfur metabolism: 13, 21
- Purine synthesis: 13, 14
- Glutathione metabolism: 12, 21
- Alanine and aspartate metabolism: 12, 17
- Sphingolipid metabolism: 10, 6
- Butanoate metabolism: 9, 8
- Urea cycle: 9, 19
- Heme synthesis: 9, 10
- Inositol phosphate metabolism: 9, 9
- Ascorbate and aldarate metabolism: 8, 14
- Beta-alanine metabolism: 8, 19
- Nitrogen metabolism: 7, 6
- Aminobenzoate degradation: 6, 9
- Bile acid metabolism: 6, 2
- Plant polysaccharide degradation: 6, 6
- Nucleotide sugar metabolism: 6, 16
- N-glycan degradation: 6, 6
- Others: 6, 8
- Vitamin A metabolism: 6, 12
- Methane metabolism: 5, 6
- Cholesterol metabolism: 5, 5
- O-glycan degradation: 5, 3
- Unassigned: 5, 8
- Nucleotide salvage pathway: 4, 7
- Phenylpropanoid biosynthesis: 4, 2
- Squalene and cholesterol synthesis: 4, 7
- Geraniol degradation: 4, 9
- Zeatin biosynthesis: 3, 3
- Fluorobenzoate degradation: 3, 1
- Benzoate degradation: 3, 2
- Tetrahydrobiopterin metabolism: 3, 2
- Fatty acid biosynthesis: 3, 2
- Taurine and hypotaurine metabolism: 3, 8
- ROS detoxification: 3, 8
- Toluene degradation: 2, 3
- Atrazine degradation: 2, 6
- Oxidative phosphorylation: 2, 3
- Steroid metabolism: 2, 4
- Biosynthesis of siderophore group nonribosomal peptides: 2, 3
- Polyketide sugar unit biosynthesis: 2, 1
- Primary amine metabolism: 2, 2
- Diterpenoid biosynthesis: 2, 1
- tRNA Charging: 2, 3
- Bile acid synthesis: 2, 10
- Histone phosphorylation: 2, 5
- Limonene and pinene degradation: 2, 3
- Naphthalene degradation: 2, 2
- CoA catabolism: 2, 3
- Selenoamino acid metabolism: 2, 4
- Carbon fixation pathways in prokaryotes: 1, 5
- Glycine, serine and threonine metabolism: 1, 1
- C5-branched dibasic acid metabolism: 1, 2
- Nicotine degradation: 1, 1
- Heparan sulfate degradation: 1, 1
- Glycosphingolipid metabolism: 1, 1
- Arachidonic acid metabolism: 1, 2
- D-Arginine and D-ornithine metabolism: 1, 2
- Cyanoamino acid metabolism: 1, 3
- Lipoate metabolism: 1, 2
- Carbon fixation in photosynthetic organisms: 1, 1
- Isoquinoline alkaloid biosynthesis: 1, 1